Model Exported from COBRA Toolbox (emilpaulitz/PCM): MetaCyc:sucrose biosynthesis II
Organism: an organism or community that the file does not name
10 reactions and 3 genes.

- beta-D-glucose 6-phosphate + 0.0395638 prot_G01317 → Glucose 1-phosphate in the chloroplast. Phosphoglucomutase (EC 5.4.2.2), encoded by ATJea_5G50700. KEGG R08639; MetaNetX MNXR145962.
- Glucose 1-phosphate + 0.11664 prot_G01317 → beta-D-glucose 6-phosphate in the chloroplast. Phosphoglucomutase (reversible) (EC 5.4.2.2), encoded by ATJea_5G50700. KEGG R08639; MetaNetX MNXR145962.
- 2 H+, proton + Glucose 1-phosphate + 0.11664 prot_G01317 → D-Glucose 6-phosphate in the chloroplast. alpha-D-glucose 1,6-phosphomutase (EC 5.4.2.2), encoded by ATJea_5G50700. KEGG R08639; MetaNetX MNXR145962.
- D-Glucose 6-phosphate + 0.0395638 prot_G01317 → 2 H+, proton + Glucose 1-phosphate in the chloroplast. alpha-D-glucose 1,6-phosphomutase (reversible) (EC 5.4.2.2), encoded by ATJea_5G50700. KEGG R08639; MetaNetX MNXR145962.
- Uridine triphosphate + H+, proton + Glucose 1-phosphate + 0.0365105 prot_G00942 → Diphosphate, Pyrophosphate + UDP-Glucose in the chloroplast. UDPG pyrophosphorylase (EC 2.7.7.9), encoded by ATJea_3G51440. Rhea 19889, 19890; KEGG R00289; MetaNetX MNXR152166.
- Diphosphate, Pyrophosphate + UDP-Glucose + 0.0365105 prot_G00942 → Uridine triphosphate + H+, proton + Glucose 1-phosphate in the chloroplast. UDPG pyrophosphorylase (reversible) (EC 2.7.7.9), encoded by ATJea_3G51440. Rhea 19889, 19890; KEGG R00289; MetaNetX MNXR152166.
- UDP-Glucose + D-Fructose 6-phosphate + 0.448082 prot_standard → Uridine diphosphate + H+, proton + Sucrose 6'-phosphate in the chloroplast. UDP-glucose:D-fructose-6-phosphate 2-alpha-D-glucosyltransferase (EC 2.4.1.14), no gene assigned. Rhea 22172, 22173; KEGG R00766; MetaNetX MNXR152236. Evidence and GPR from Uniprot or BRENDA
- H2O, water + Sucrose 6'-phosphate + 0.448082 prot_standard → Orthophosphate + 2 H+, proton + Sucrose in the chloroplast. sucrose-6F-phosphate phosphohydrolase (EC 3.1.3.24), no gene assigned. Rhea 19289, 19290; KEGG R00805; MetaNetX MNXR146446. Evidence and GPR from Uniprot or BRENDA
- alpha-D-Glucose 6-phosphate + 0.00466817 prot_G01153 → D-Fructose 6-phosphate in the chloroplast. alpha-D-Glucose 6-phosphate ketol-isomerase (EC 5.3.1.9), encoded by ATJea_4G31440. Rhea 11816, 11817; KEGG R02740; MetaNetX MNXR197739.
- D-Fructose 6-phosphate + 0.0239154 prot_G01153 → alpha-D-Glucose 6-phosphate in the chloroplast. alpha-D-Glucose 6-phosphate ketol-isomerase (reversible) (EC 5.3.1.9), encoded by ATJea_4G31440. Rhea 11816, 11817; KEGG R02740; MetaNetX MNXR197739.

Genes: ATJea_5G50700, ATJea_4G31440, ATJea_3G51440